Biosynthesis of nucleotide sugars - Methanofollis formosanus
KEGG pathway mfk01250
Organism: Methanofollis formosanus (Prokaryotes > Archaea > Methanobacteriota > Methanofollis)
Projected from a reference pathway through KEGG orthologs, so not all of it need apply to this organism.
Only part of this genome's gene assignments is listed here.
Class: Pathway map

[UDP-GlcNAc biosynthesis, prokaryotes, Fru-6P => UDP-GlcNAc (module M00909, complete in this genome)]
(1) D-Fructose 6-phosphate => D-Glucosamine 6-phosphate. L-Glutamine + D-Fructose 6-phosphate <=> L-Glutamate + D-Glucosamine 6-phosphate (R00768, EC 2.6.1.16). Catalysed by glutamine---fructose-6-phosphate transaminase (isomerizing): glmS (E2N92_07185).
(2) D-Glucosamine 6-phosphate => alpha-D-Glucosamine 1-phosphate. alpha-D-Glucosamine 1-phosphate <=> D-Glucosamine 6-phosphate (R02060, EC 5.4.2.10). Catalysed by phosphoglucosamine mutase: E2N92_07170.
(3) alpha-D-Glucosamine 1-phosphate => N-Acetyl-alpha-D-glucosamine 1-phosphate. Acetyl-CoA + alpha-D-Glucosamine 1-phosphate <=> CoA + N-Acetyl-alpha-D-glucosamine 1-phosphate (R05332, EC 2.3.1.157). Catalysed by UDP-N-acetylglucosamine diphosphorylase / glucose-1-phosphate thymidylyltransferase / UDP-N-acetylgalactosamine diphosphorylase / glucosamine-1-phosphate N-acetyltransferase / galactosamine-1-phosphate N-acetyltransferase: E2N92_07175.
(4) N-Acetyl-alpha-D-glucosamine 1-phosphate => UDP-N-acetyl-alpha-D-glucosamine. UTP + N-Acetyl-alpha-D-glucosamine 1-phosphate <=> Diphosphate + UDP-N-acetyl-alpha-D-glucosamine (R00416, EC 2.7.7.23). Catalysed by UDP-N-acetylglucosamine diphosphorylase / glucose-1-phosphate thymidylyltransferase / UDP-N-acetylgalactosamine diphosphorylase / glucosamine-1-phosphate N-acetyltransferase / galactosamine-1-phosphate N-acetyltransferase: E2N92_07175.

[UDP-GalNAcA biosynthesis, UDP-GlcNAc => UDP-GalNAcA (module M01036, complete in this genome)]
(1) UDP-N-acetyl-alpha-D-glucosamine => UDP-N-acetyl-2-amino-2-deoxy-D-glucuronate. UDP-N-acetyl-alpha-D-glucosamine + 2 NAD+ + H2O <=> UDP-N-acetyl-2-amino-2-deoxy-D-glucuronate + 2 NADH + 2 H+ (R00421, EC 1.1.1.136). Catalysed by UDP-N-acetyl-D-glucosamine/UDP-N-acetyl-D-galactosamine dehydrogenase: E2N92_02840, E2N92_10750; UDP-N-acetyl-D-glucosamine dehydrogenase: E2N92_10495.
(2) UDP-N-acetyl-2-amino-2-deoxy-D-glucuronate <=> UDP-N-acetyl-D-galactosaminuronic acid (R08706, EC 5.1.3.45). Catalysed by UDP-N-acetylglucosamine/UDP-N-acetyl-alpha-D-glucosaminouronate 4-epimerase: E2N92_02835, E2N92_10755, E2N92_10760.
(3) From the substrate of step 1: UDP-N-acetyl-alpha-D-glucosamine <=> UDP-N-acetyl-D-galactosamine (R00418, EC 5.1.3.7). Catalysed by UDP-N-acetylglucosamine/UDP-N-acetyl-alpha-D-glucosaminouronate 4-epimerase: E2N92_02835, E2N92_10755, E2N92_10760.
(4) UDP-N-acetyl-D-galactosamine => UDP-N-acetyl-D-galactosaminuronic acid. UDP-N-acetyl-D-galactosamine + 2 NAD+ + H2O <=> UDP-N-acetyl-D-galactosaminuronic acid + 2 NADH + 2 H+ (R06894, EC 1.1.1.-). Catalysed by UDP-N-acetyl-D-glucosamine/UDP-N-acetyl-D-galactosamine dehydrogenase: E2N92_02840, E2N92_10750.

[UDP-Glc biosynthesis, Glc => UDP-Glc (module M00549, complete in this genome)]
(1) alpha-D-Glucose => alpha-D-Glucose 6-phosphate. ATP + alpha-D-Glucose <=> ADP + alpha-D-Glucose 6-phosphate (R01786, EC 2.7.1.2). Catalysed by glucokinase: E2N92_07120.
(2) alpha-D-Glucose 6-phosphate => D-Glucose 1-phosphate. D-Glucose 1-phosphate <=> alpha-D-Glucose 6-phosphate (R00959, EC 5.4.2.2). Catalysed by phosphomannomutase / phosphoglucomutase: glmM (E2N92_11495).
(3) D-Glucose 1-phosphate => UDP-glucose. UTP + D-Glucose 1-phosphate <=> Diphosphate + UDP-glucose (R00289, EC 2.7.7.9). Catalysed by UTP--glucose-1-phosphate uridylyltransferase: galU (E2N92_10700).

[GDP-Man biosynthesis, Fru-6P => GDP-Man (module M01000, complete in this genome)]
(1) D-Fructose 6-phosphate <=> D-Mannose 6-phosphate. D-Mannose 6-phosphate <=> D-Fructose 6-phosphate (R00772, EC 5.3.1.8). Catalysed by mannose-1-phosphate guanylyltransferase / mannose-6-phosphate isomerase: E2N92_10765.
(2) D-Mannose 6-phosphate <=> D-Mannose 1-phosphate (R01818, EC 5.4.2.8). Catalysed by phosphomannomutase / phosphoglucomutase: glmM.
(3) D-Mannose 1-phosphate => GDP-mannose. GTP + D-Mannose 1-phosphate <=> Diphosphate + GDP-mannose (R00885, EC 2.7.7.13). Catalysed by mannose-1-phosphate guanylyltransferase: E2N92_04420; mannose-1-phosphate guanylyltransferase / mannose-6-phosphate isomerase: E2N92_10765.

[UDP-ManNAcA biosynthesis, UDP-GlcNAc => UDP-ManNAcA (module M01014, complete in this genome)]
(1) UDP-N-acetyl-alpha-D-glucosamine <=> UDP-N-acetyl-D-mannosamine (R00420, EC 5.1.3.14). Catalysed by UDP-N-acetylglucosamine 2-epimerase (non-hydrolysing): E2N92_02935.
(2) UDP-N-acetyl-D-mannosamine => UDP-N-acetyl-D-mannosaminouronate. UDP-N-acetyl-D-mannosamine + 2 NAD+ + H2O <=> UDP-N-acetyl-D-mannosaminouronate + 2 NADH + 2 H+ (R03317, EC 1.1.1.336). Catalysed by UDP-N-acetyl-D-mannosaminuronic acid dehydrogenase: E2N92_02830, E2N92_07205, E2N92_10560.

[dTDP-L-Rha biosynthesis, Glc-1P => dTDP-L-Rha (module M00793, partly present)]
(1) D-Glucose 1-phosphate => dTDP-glucose. dTTP + D-Glucose 1-phosphate <=> Diphosphate + dTDP-glucose (R02328, EC 2.7.7.24). Catalysed by glucose-1-phosphate thymidylyltransferase: E2N92_07180, E2N92_12685; UDP-N-acetylglucosamine diphosphorylase / glucose-1-phosphate thymidylyltransferase / UDP-N-acetylgalactosamine diphosphorylase / glucosamine-1-phosphate N-acetyltransferase / galactosamine-1-phosphate N-acetyltransferase: E2N92_07175.
(2) dTDP-glucose => dTDP-4-oxo-6-deoxy-D-glucose. dTDP-glucose <=> dTDP-4-oxo-6-deoxy-D-glucose + H2O (R06513, EC 4.2.1.46). Catalysed by dTDP-glucose 4,6-dehydratase: rfbB (E2N92_12690).
(3) dTDP-4-oxo-6-deoxy-D-glucose <=> dTDP-4-dehydro-beta-L-rhamnose (R06514, EC 5.1.3.13). Catalysed by dTDP-4-dehydrorhamnose 3,5-epimerase: E2N92_02265.
(4) dTDP-4-dehydro-beta-L-rhamnose => dTDP-L-rhamnose. Reaction R02777.

[UDP-L-FucNAc biosynthesis, UDP-GlcNAc => UDP-L-FucNAc (module M00923, partly present)]
(1) UDP-N-acetyl-alpha-D-glucosamine => UDP-2-acetamido-2,6-dideoxy-beta-L-arabino-hexos-4-ulose. Reaction R09697.
(2) UDP-2-acetamido-2,6-dideoxy-beta-L-arabino-hexos-4-ulose <=> UDP-2-acetamido-2,6-dideoxy-beta-L-lyxo-4-hexulose (R12553, EC 1.1.1.367). Catalysed by UDP-2-acetamido-2,6-beta-L-arabino-hexul-4-ose reductase: E2N92_02925.
(3) UDP-2-acetamido-2,6-dideoxy-beta-L-lyxo-4-hexulose => UDP-2-acetamido-2,6-dideoxy-beta-L-talose. UDP-2-acetamido-2,6-dideoxy-beta-L-lyxo-4-hexulose + NADPH + H+ <=> UDP-2-acetamido-2,6-dideoxy-beta-L-talose + NADP+ (R12552, EC 1.1.1.367). Catalysed by UDP-2-acetamido-2,6-beta-L-arabino-hexul-4-ose reductase: E2N92_02925.
(4) UDP-2-acetamido-2,6-dideoxy-beta-L-talose <=> UDP-N-acetyl-beta-L-fucosamine (R10676, EC 5.1.3.28). Catalysed by UDP-N-acetyl-L-fucosamine synthase: E2N92_02920.

[UDP-GalNAc biosynthesis, Fru-6P => UDP-GalNAc (module M01002, partly present)]
(1) D-Fructose 6-phosphate => D-Glucosamine 6-phosphate. Reaction R00768 (glmS), as in step 1 of module M00909.
(2) D-Glucosamine 6-phosphate <=> D-Galactosamine 6-phosphate. Reaction R12220.
(3) D-Galactosamine 6-phosphate => alpha-D-Galactosamine 1-phosphate. Reaction R12221.
(4) alpha-D-Galactosamine 1-phosphate => N-Acetyl-alpha-D-galactosamine 1-phosphate. Acetyl-CoA + alpha-D-Galactosamine 1-phosphate <=> CoA + N-Acetyl-alpha-D-galactosamine 1-phosphate (R12242, EC 2.3.1.276). Catalysed by UDP-N-acetylglucosamine diphosphorylase / glucose-1-phosphate thymidylyltransferase / UDP-N-acetylgalactosamine diphosphorylase / glucosamine-1-phosphate N-acetyltransferase / galactosamine-1-phosphate N-acetyltransferase: E2N92_07175.
(5) N-Acetyl-alpha-D-galactosamine 1-phosphate => UDP-N-acetyl-D-galactosamine. UTP + N-Acetyl-alpha-D-galactosamine 1-phosphate <=> Diphosphate + UDP-N-acetyl-D-galactosamine (R10183, EC 2.7.7.83). Catalysed by UDP-N-acetylglucosamine diphosphorylase / glucose-1-phosphate thymidylyltransferase / UDP-N-acetylgalactosamine diphosphorylase / glucosamine-1-phosphate N-acetyltransferase / galactosamine-1-phosphate N-acetyltransferase: E2N92_07175.

[Further reactions]
UDP-glucose => UDP-glucuronate. UDP-glucose + H2O + 2 NAD+ <=> UDP-glucuronate + 2 NADH + 2 H+ (R00286, EC 1.1.1.22). Catalysed by UDPglucose 6-dehydrogenase: E2N92_10695.
UDP-glucose <=> UDP-alpha-D-galactose (R00291, EC 5.1.3.2). Catalysed by UDP-glucose 4-epimerase: E2N92_02835, E2N92_10705, E2N92_10755, E2N92_10760, E2N92_11100; UDP-glucose 4-epimerase: E2N92_02930.

[Modules complete in this genome]
UDP-Glc biosynthesis, Glc => UDP-Glc (M00549)
UDP-GlcNAc biosynthesis, prokaryotes, Fru-6P => UDP-GlcNAc (M00909)
UDP-GalNAcA biosynthesis, UDP-GlcNAc => UDP-GalNAcA (M01036)
UDP-ManNAcA biosynthesis, UDP-GlcNAc => UDP-ManNAcA (M01014)
GDP-Man biosynthesis, Fru-6P => GDP-Man (M01000)
